A KEGG organism pathway
Organism: Escherichia coli LY180 (Prokaryotes > Bacteria > Enterobacteria > Escherichia)
Projected from a reference pathway through KEGG orthologs, so not all of it need apply to this organism.

[Reaction sequence 1]
1. Acetyl-[acyl-carrier protein] + Malonyl-[acyl-carrier protein] => Acetoacetyl-[acp]. Acetyl-[acyl-carrier protein] + Malonyl-[acyl-carrier protein] <=> Acetoacetyl-[acp] + CO2 + Acyl-carrier protein (R04355, EC 2.3.1.179, 2.3.1.41). Catalysed by 3-oxoacyl-[acyl-carrier-protein] synthase I: LY180_12035; 3-oxoacyl-[acyl-carrier-protein] synthase II: LY180_05680.
2. Acetoacetyl-[acp] <=> (3R)-3-Hydroxybutanoyl-[acyl-carrier protein]. (3R)-3-Hydroxybutanoyl-[acyl-carrier protein] + NADP+ <=> Acetoacetyl-[acp] + NADPH + H+ (R04533, EC 1.1.1.100). Catalysed by 3-oxoacyl-[acyl-carrier protein] reductase: fabG (LY180_05670).
3. (3R)-3-Hydroxybutanoyl-[acyl-carrier protein] <=> But-2-enoyl-[acyl-carrier protein]. (3R)-3-Hydroxybutanoyl-[acyl-carrier protein] <=> But-2-enoyl-[acyl-carrier protein] + H2O (R04428, EC 4.2.1.59). Catalysed by 3-hydroxyacyl-[acyl-carrier protein] dehydratase / trans-2-decenoyl-[acyl-carrier protein] isomerase: LY180_05010; 3-hydroxyacyl-[acyl-carrier-protein] dehydratase: LY180_00870.
4. But-2-enoyl-[acyl-carrier protein] <=> Butyryl-[acp]. Butyryl-[acp] + NAD+ <=> But-2-enoyl-[acyl-carrier protein] + NADH + H+ (R04429, EC 1.3.1.9). Catalysed by enoyl-[acyl-carrier protein] reductase I: LY180_06560. Alternatively: Butyryl-[acp] + NADP+ <=> But-2-enoyl-[acyl-carrier protein] + NADPH + H+ (R04430, EC 1.3.1.10). Catalysed by enoyl-[acyl-carrier protein] reductase I: LY180_06560.
5. Butyryl-[acp] + Malonyl-[acyl-carrier protein] => 3-Oxohexanoyl-[acp]. Butyryl-[acp] + Malonyl-[acyl-carrier protein] <=> 3-Oxohexanoyl-[acp] + CO2 + Acyl-carrier protein (R04952, EC 2.3.1.179, 2.3.1.41). Catalysed by 3-oxoacyl-[acyl-carrier-protein] synthase I: LY180_12035; 3-oxoacyl-[acyl-carrier-protein] synthase II: LY180_05680.
6. 3-Oxohexanoyl-[acp] <=> (3R)-3-Hydroxyhexanoyl-[acyl-carrier protein]. (3R)-3-Hydroxyhexanoyl-[acyl-carrier protein] + NADP+ <=> 3-Oxohexanoyl-[acp] + NADPH + H+ (R04953, EC 1.1.1.100). Catalysed by 3-oxoacyl-[acyl-carrier protein] reductase: fabG.
7. (3R)-3-Hydroxyhexanoyl-[acyl-carrier protein] <=> trans-Hex-2-enoyl-[acp]. (3R)-3-Hydroxyhexanoyl-[acyl-carrier protein] <=> trans-Hex-2-enoyl-[acp] + H2O (R04954, EC 4.2.1.59). Catalysed by 3-hydroxyacyl-[acyl-carrier protein] dehydratase / trans-2-decenoyl-[acyl-carrier protein] isomerase: LY180_05010; 3-hydroxyacyl-[acyl-carrier-protein] dehydratase: LY180_00870.
8. trans-Hex-2-enoyl-[acp] <=> Hexanoyl-[acp]. Hexanoyl-[acp] + NAD+ <=> trans-Hex-2-enoyl-[acp] + NADH + H+ (R04955, EC 1.3.1.9). Catalysed by enoyl-[acyl-carrier protein] reductase I: LY180_06560. Alternatively: Hexanoyl-[acp] + NADP+ <=> trans-Hex-2-enoyl-[acp] + NADPH + H+ (R04956, EC 1.3.1.10). Catalysed by enoyl-[acyl-carrier protein] reductase I: LY180_06560.
9. Hexanoyl-[acp] + Malonyl-[acyl-carrier protein] => 3-Oxooctanoyl-[acp]. Hexanoyl-[acp] + Malonyl-[acyl-carrier protein] <=> 3-Oxooctanoyl-[acp] + CO2 + Acyl-carrier protein (R04957, EC 2.3.1.179, 2.3.1.41). Catalysed by 3-oxoacyl-[acyl-carrier-protein] synthase I: LY180_12035; 3-oxoacyl-[acyl-carrier-protein] synthase II: LY180_05680.
10. 3-Oxooctanoyl-[acp] <=> (3R)-3-Hydroxyoctanoyl-[acyl-carrier protein]. (3R)-3-Hydroxyoctanoyl-[acyl-carrier protein] + NADP+ <=> 3-Oxooctanoyl-[acp] + NADPH + H+ (R04536, EC 1.1.1.100). Catalysed by 3-oxoacyl-[acyl-carrier protein] reductase: fabG.
11. (3R)-3-Hydroxyoctanoyl-[acyl-carrier protein] <=> trans-Oct-2-enoyl-[acp]. (3R)-3-Hydroxyoctanoyl-[acyl-carrier protein] <=> trans-Oct-2-enoyl-[acp] + H2O (R04537, EC 4.2.1.59). Catalysed by 3-hydroxyacyl-[acyl-carrier protein] dehydratase / trans-2-decenoyl-[acyl-carrier protein] isomerase: LY180_05010; 3-hydroxyacyl-[acyl-carrier-protein] dehydratase: LY180_00870.
12. trans-Oct-2-enoyl-[acp] <=> Octanoyl-[acp]. Octanoyl-[acp] + NAD+ <=> trans-Oct-2-enoyl-[acp] + NADH + H+ (R04958, EC 1.3.1.9). Catalysed by enoyl-[acyl-carrier protein] reductase I: LY180_06560. Alternatively: Octanoyl-[acp] + NADP+ <=> trans-Oct-2-enoyl-[acp] + NADPH + H+ (R04959, EC 1.3.1.10). Catalysed by enoyl-[acyl-carrier protein] reductase I: LY180_06560.
13. Octanoyl-[acp] + Malonyl-[acyl-carrier protein] => 3-Oxodecanoyl-[acp]. Octanoyl-[acp] + Malonyl-[acyl-carrier protein] <=> 3-Oxodecanoyl-[acp] + CO2 + Acyl-carrier protein (R04960, EC 2.3.1.179, 2.3.1.41). Catalysed by 3-oxoacyl-[acyl-carrier-protein] synthase I: LY180_12035; 3-oxoacyl-[acyl-carrier-protein] synthase II: LY180_05680.
14. 3-Oxodecanoyl-[acp] <=> (3R)-3-Hydroxydecanoyl-[acyl-carrier protein]. (3R)-3-Hydroxydecanoyl-[acyl-carrier protein] + NADP+ <=> 3-Oxodecanoyl-[acp] + NADPH (R04534, EC 1.1.1.100). Catalysed by 3-oxoacyl-[acyl-carrier protein] reductase: fabG.
15. (3R)-3-Hydroxydecanoyl-[acyl-carrier protein] <=> trans-Dec-2-enoyl-[acp]. (3R)-3-Hydroxydecanoyl-[acyl-carrier protein] <=> trans-Dec-2-enoyl-[acp] + H2O (R04535, EC 4.2.1.59). Catalysed by 3-hydroxyacyl-[acyl-carrier protein] dehydratase / trans-2-decenoyl-[acyl-carrier protein] isomerase: LY180_05010; 3-hydroxyacyl-[acyl-carrier-protein] dehydratase: LY180_00870.
16. trans-Dec-2-enoyl-[acp] <=> Decanoyl-[acp]. Decanoyl-[acp] + NAD+ <=> trans-Dec-2-enoyl-[acp] + NADH + H+ (R04961, EC 1.3.1.9). Catalysed by enoyl-[acyl-carrier protein] reductase I: LY180_06560. Alternatively: Decanoyl-[acp] + NADP+ <=> trans-Dec-2-enoyl-[acp] + NADPH + H+ (R04962, EC 1.3.1.10). Catalysed by enoyl-[acyl-carrier protein] reductase I: LY180_06560.
17. Decanoyl-[acp] + Malonyl-[acyl-carrier protein] => 3-Oxododecanoyl-[acp]. Decanoyl-[acp] + Malonyl-[acyl-carrier protein] <=> 3-Oxododecanoyl-[acp] + CO2 + Acyl-carrier protein (R04963, EC 2.3.1.179, 2.3.1.41). Catalysed by 3-oxoacyl-[acyl-carrier-protein] synthase I: LY180_12035; 3-oxoacyl-[acyl-carrier-protein] synthase II: LY180_05680.
18. 3-Oxododecanoyl-[acp] <=> (3R)-3-Hydroxydodecanoyl-[acyl-carrier protein]. (3R)-3-Hydroxydodecanoyl-[acyl-carrier protein] + NADP+ <=> 3-Oxododecanoyl-[acp] + NADPH + H+ (R04964, EC 1.1.1.100). Catalysed by 3-oxoacyl-[acyl-carrier protein] reductase: fabG.
19. (3R)-3-Hydroxydodecanoyl-[acyl-carrier protein] <=> trans-Dodec-2-enoyl-[acp]. (3R)-3-Hydroxydodecanoyl-[acyl-carrier protein] <=> trans-Dodec-2-enoyl-[acp] + H2O (R04965, EC 4.2.1.59). Catalysed by 3-hydroxyacyl-[acyl-carrier protein] dehydratase / trans-2-decenoyl-[acyl-carrier protein] isomerase: LY180_05010; 3-hydroxyacyl-[acyl-carrier-protein] dehydratase: LY180_00870.
20. trans-Dodec-2-enoyl-[acp] <=> Dodecanoyl-[acyl-carrier protein]. Dodecanoyl-[acyl-carrier protein] + NAD+ <=> trans-Dodec-2-enoyl-[acp] + NADH + H+ (R04724, EC 1.3.1.9). Catalysed by enoyl-[acyl-carrier protein] reductase I: LY180_06560. Alternatively: Dodecanoyl-[acyl-carrier protein] + NADP+ <=> trans-Dodec-2-enoyl-[acp] + NADPH + H+ (R04725, EC 1.3.1.10). Catalysed by enoyl-[acyl-carrier protein] reductase I: LY180_06560.
21. Dodecanoyl-[acyl-carrier protein] + Malonyl-[acyl-carrier protein] => 3-Oxotetradecanoyl-[acp]. Dodecanoyl-[acyl-carrier protein] + Malonyl-[acyl-carrier protein] <=> 3-Oxotetradecanoyl-[acp] + CO2 + Acyl-carrier protein (R04726, EC 2.3.1.179, 2.3.1.41). Catalysed by 3-oxoacyl-[acyl-carrier-protein] synthase I: LY180_12035; 3-oxoacyl-[acyl-carrier-protein] synthase II: LY180_05680.
22. 3-Oxotetradecanoyl-[acp] <=> (3R)-3-Hydroxytetradecanoyl-[acyl-carrier protein]. (3R)-3-Hydroxytetradecanoyl-[acyl-carrier protein] + NADP+ <=> 3-Oxotetradecanoyl-[acp] + NADPH + H+ (R04566, EC 1.1.1.100). Catalysed by 3-oxoacyl-[acyl-carrier protein] reductase: fabG.
23. (3R)-3-Hydroxytetradecanoyl-[acyl-carrier protein] <=> trans-Tetradec-2-enoyl-[acp]. (3R)-3-Hydroxytetradecanoyl-[acyl-carrier protein] <=> trans-Tetradec-2-enoyl-[acp] + H2O (R04568, EC 4.2.1.59). Catalysed by 3-hydroxyacyl-[acyl-carrier protein] dehydratase / trans-2-decenoyl-[acyl-carrier protein] isomerase: LY180_05010; 3-hydroxyacyl-[acyl-carrier-protein] dehydratase: LY180_00870.
24. trans-Tetradec-2-enoyl-[acp] <=> Tetradecanoyl-[acp]. Tetradecanoyl-[acp] + NAD+ <=> trans-Tetradec-2-enoyl-[acp] + NADH + H+ (R04966, EC 1.3.1.9). Catalysed by enoyl-[acyl-carrier protein] reductase I: LY180_06560. Alternatively: Tetradecanoyl-[acp] + NADP+ <=> trans-Tetradec-2-enoyl-[acp] + NADPH + H+ (R04967, EC 1.3.1.10). Catalysed by enoyl-[acyl-carrier protein] reductase I: LY180_06560.
25. Tetradecanoyl-[acp] + Malonyl-[acyl-carrier protein] => 3-Oxohexadecanoyl-[acp]. Tetradecanoyl-[acp] + Malonyl-[acyl-carrier protein] <=> 3-Oxohexadecanoyl-[acp] + CO2 + Acyl-carrier protein (R04968, EC 2.3.1.179, 2.3.1.41). Catalysed by 3-oxoacyl-[acyl-carrier-protein] synthase I: LY180_12035; 3-oxoacyl-[acyl-carrier-protein] synthase II: LY180_05680.
26. 3-Oxohexadecanoyl-[acp] <=> (3R)-3-Hydroxypalmitoyl-[acyl-carrier protein]. (3R)-3-Hydroxypalmitoyl-[acyl-carrier protein] + NADP+ <=> 3-Oxohexadecanoyl-[acp] + NADPH + H+ (R04543, EC 1.1.1.100). Catalysed by 3-oxoacyl-[acyl-carrier protein] reductase: fabG.
27. (3R)-3-Hydroxypalmitoyl-[acyl-carrier protein] <=> trans-Hexadec-2-enoyl-[acp]. (3R)-3-Hydroxypalmitoyl-[acyl-carrier protein] <=> trans-Hexadec-2-enoyl-[acp] + H2O (R04544, EC 4.2.1.59). Catalysed by 3-hydroxyacyl-[acyl-carrier protein] dehydratase / trans-2-decenoyl-[acyl-carrier protein] isomerase: LY180_05010; 3-hydroxyacyl-[acyl-carrier-protein] dehydratase: LY180_00870.
28. trans-Hexadec-2-enoyl-[acp] <=> Hexadecanoyl-[acp]. Hexadecanoyl-[acp] + NAD+ <=> trans-Hexadec-2-enoyl-[acp] + NADH + H+ (R04969, EC 1.3.1.9). Catalysed by enoyl-[acyl-carrier protein] reductase I: LY180_06560. Alternatively: Hexadecanoyl-[acp] + NADP+ <=> trans-Hexadec-2-enoyl-[acp] + NADPH + H+ (R04970, EC 1.3.1.10). Catalysed by enoyl-[acyl-carrier protein] reductase I: LY180_06560.

[Reaction sequence 2 (genes listed for only part of it)]
1. Acetyl-CoA <=> Malonyl-CoA. ATP + Acetyl-CoA + HCO3- <=> ADP + Orthophosphate + Malonyl-CoA (R00742, EC 6.4.1.2). Catalysed by acetyl-CoA carboxylase, biotin carboxylase subunit: LY180_16770; acetyl-CoA carboxylase carboxyl transferase subunit alpha: LY180_00895; acetyl-CoA carboxylase carboxyl transferase subunit beta: LY180_12000; acetyl-CoA carboxylase biotin carboxyl carrier protein: LY180_16765.
2. Malonyl-CoA => Malonyl-[acyl-carrier protein]. Malonyl-CoA + Acyl-carrier protein <=> CoA + Malonyl-[acyl-carrier protein] (R01626, EC 2.3.1.39). Catalysed by [acyl-carrier-protein] S-malonyltransferase: LY180_05665.
3. From the substrate of step 1: Acetyl-CoA => Acetyl-[acyl-carrier protein]. Reaction R01624. No gene is listed for this step.
4. Acetyl-[acyl-carrier protein] + Malonyl-[acyl-carrier protein] => Acetoacetyl-[acp]. Reaction R04355 (LY180_12035, LY180_05680), as in step 1 of reaction sequence 1.
Alternative to steps 3-4: Acetyl-CoA + Malonyl-[acyl-carrier protein] => Acetoacetyl-[acp]. Acetyl-CoA + Malonyl-[acyl-carrier protein] <=> Acetoacetyl-[acp] + CoA + CO2 (R10707, EC 2.3.1.180). Catalysed by 3-oxoacyl-[acyl-carrier-protein] synthase III: LY180_05660.

[Further reactions]
Hexadecanoic acid => Palmitoyl-CoA. ATP + Hexadecanoic acid + CoA <=> AMP + Palmitoyl-CoA + Diphosphate (R01280, EC 6.2.1.3). Catalysed by long-chain-fatty-acid---CoA ligase: LY180_09400.
Acyl-[acyl-carrier protein] + Malonyl-[acyl-carrier protein] => 3-Oxoacyl-[acyl-carrier protein]. Acyl-[acyl-carrier protein] + Malonyl-[acyl-carrier protein] <=> 3-Oxoacyl-[acyl-carrier protein] + CO2 + Acyl-carrier protein (R02768, EC 2.3.1.179, 2.3.1.41). Catalysed by 3-oxoacyl-[acyl-carrier-protein] synthase I: LY180_12035; 3-oxoacyl-[acyl-carrier-protein] synthase II: LY180_05680.
3-Oxoacyl-[acyl-carrier protein] <=> (3R)-3-Hydroxyacyl-[acyl-carrier protein]. (3R)-3-Hydroxyacyl-[acyl-carrier protein] + NADP+ <=> 3-Oxoacyl-[acyl-carrier protein] + NADPH + H+ (R02767, EC 1.1.1.100). Catalysed by 3-oxoacyl-[acyl-carrier protein] reductase: fabG.
(3R)-3-Hydroxyacyl-[acyl-carrier protein] <=> trans-2,3-Dehydroacyl-[acyl-carrier protein]. (3R)-3-Hydroxyacyl-[acyl-carrier protein] <=> trans-2,3-Dehydroacyl-[acyl-carrier protein] + H2O (R10208, EC 4.2.1.59). Catalysed by 3-hydroxyacyl-[acyl-carrier protein] dehydratase / trans-2-decenoyl-[acyl-carrier protein] isomerase: LY180_05010; 3-hydroxyacyl-[acyl-carrier-protein] dehydratase: LY180_00870.
trans-2,3-Dehydroacyl-[acyl-carrier protein] <=> Acyl-[acyl-carrier protein]. Acyl-[acyl-carrier protein] + NAD+ <=> trans-2,3-Dehydroacyl-[acyl-carrier protein] + NADH + H+ (R01403, EC 1.3.1.9). Catalysed by enoyl-[acyl-carrier protein] reductase I: LY180_06560.
trans-2,3-Dehydroacyl-[acyl-carrier protein] <=> Acyl-[acyl-carrier protein]. Acyl-[acyl-carrier protein] + NADP+ <=> trans-2,3-Dehydroacyl-[acyl-carrier protein] + NADPH + H+ (R01404, EC 1.3.1.10). Catalysed by enoyl-[acyl-carrier protein] reductase I: LY180_06560.
Hexadecanoyl-[acp] + Malonyl-[acyl-carrier protein] => 3-Oxostearoyl-[acp]. Hexadecanoyl-[acp] + Malonyl-[acyl-carrier protein] <=> 3-Oxostearoyl-[acp] + Acyl-carrier protein + CO2 (R07762, EC 2.3.1.179, 2.3.1.41). Catalysed by 3-oxoacyl-[acyl-carrier-protein] synthase I: LY180_12035; 3-oxoacyl-[acyl-carrier-protein] synthase II: LY180_05680.
3-Oxostearoyl-[acp] <=> (3R)-3-Hydroxyoctadecanoyl-[acyl-carrier protein]. 3-Oxostearoyl-[acp] + NADPH + H+ <=> (3R)-3-Hydroxyoctadecanoyl-[acyl-carrier protein] + NADP+ (R07763, EC 1.1.1.100). Catalysed by 3-oxoacyl-[acyl-carrier protein] reductase: fabG.
(3R)-3-Hydroxyoctadecanoyl-[acyl-carrier protein] <=> (2E)-Octadecenoyl-[acp]. (3R)-3-Hydroxyoctadecanoyl-[acyl-carrier protein] <=> (2E)-Octadecenoyl-[acp] + H2O (R07764, EC 2.3.1.-, 4.2.1.-). Catalysed by 3-hydroxyacyl-[acyl-carrier-protein] dehydratase: LY180_00870.
(2E)-Octadecenoyl-[acp] <=> Octadecanoyl-[acyl-carrier protein]. (2E)-Octadecenoyl-[acp] + NADH + H+ <=> Octadecanoyl-[acyl-carrier protein] + NAD+ (R07765, EC 1.3.1.9). Catalysed by enoyl-[acyl-carrier protein] reductase I: LY180_06560.
trans-Dec-2-enoyl-[acp] <=> cis-Dec-3-enoyl-[acp] (R07639, EC 5.3.3.14). Catalysed by 3-hydroxyacyl-[acyl-carrier protein] dehydratase / trans-2-decenoyl-[acyl-carrier protein] isomerase: LY180_05010.
Long-chain fatty acid => Long-chain acyl-CoA. ATP + Long-chain fatty acid + CoA <=> AMP + Diphosphate + Long-chain acyl-CoA (R00390, EC 6.2.1.3). Catalysed by long-chain-fatty-acid---CoA ligase: LY180_09400.

[Other genes on the map]
acpP (LY180_05675): acyl carrier protein [K02078]
LY180_15415: hypothetical protein [K02078]

Name of this pathway: Fatty acid biosynthesis - Escherichia coli LY180
KEGG pathway ecol00061
Class: Metabolism > Lipid metabolism

[Modules complete in this genome]
beta-Oxidation, acyl-CoA synthesis (M00086)
Fatty acid biosynthesis, initiation (M00082)
Fatty acid biosynthesis, elongation (M00083)
